# Cardiolipin Biosynthesis CL(18:0/22:6(4Z,7Z,10Z,13Z,16Z,19Z)/22:6(4Z,7Z,10Z,13Z,16Z,19Z)/14:0) (SMP0651666)

Organism: Rattus norvegicus
Category: Metabolite Pathway / Metabolic

## Summary
Cardiolipin (CL) is an important component of the inner mitochondrial membrane where it constitutes about 20% of the total lipid composition. It is essential for the optimal function of numerous enzymes that are involved in mitochondrial energy metabolism (Wikipedia). Cardiolipin biosynthesis occurs mainly in the mitochondria, but there also exists an alternative synthesis route for CDP-diacylglycerol that takes place in the endoplasmic reticulum. This second route may supplement this pathway. All membrane-localized enzymes are coloured dark green in the image. First, dihydroxyacetone phosphate (or glycerone phosphate) from glycolysis is used by the cytosolic enzyme glycerol-3-phosphate dehydrogenase [NAD(+)] to synthesize sn-glycerol 3-phosphate. Second, the mitochondrial outer membrane enzyme glycerol-3-phosphate acyltransferase esterifies an acyl-group to the sn-1 position of sn-glycerol 3-phosphate to form 1-acyl-sn-glycerol 3-phosphate (lysophosphatidic acid or LPA). Third, the enzyme 1-acyl-sn-glycerol-3-phosphate acyltransferase converts LPA into phosphatidic acid (PA or 1,2-diacyl-sn-glycerol 3-phosphate) by esterifying an acyl-group to the sn-2 position of the glycerol backbone. PA is then transferred to the inner mitochondrial membrane to continue cardiolipin synthesis. Fourth, magnesium-dependent phosphatidate cytidylyltransferase catalyzes the conversion of PA into CDP-diacylglycerol. Fifth, CDP-diacylglycerol--glycerol-3-phosphate 3-phosphatidyltransferase synthesizes phosphatidylglycerophosphate (PGP). Sixth, phosphatidylglycerophosphatase and protein-tyrosine phosphatase dephosphorylates PGP to form phosphatidylglycerol (PG). Last, cardiolipin synthase catalyzes the synthesis of cardiolipin by transferring a phosphatidyl group from a second CDP-diacylglycerol to PG. It requires a divalent metal cation cofactor.

## References
PMID 15057822, PMID 22673903, PMID 15489334, PMID 15632090